A KEGG organism pathway
Organism: Bacillus subtilis XF-1 (Prokaryotes > Bacteria > Bacilli > Bacillus)
Genes are placed on KEGG's reference pathway by orthology. The organism may not use every step.

Reaction sequence 1 (genes listed for only part of it):
1) L-Glutamate => 4-Aminobutanoate. Reaction R00261. No gene is listed for this step.
2) 4-Aminobutanoate <=> Succinate semialdehyde. 4-Aminobutanoate + 2-Oxoglutarate <=> Succinate semialdehyde + L-Glutamate (R01648, EC 2.6.1.19). Catalysed by 4-aminobutyrate aminotransferase / (S)-3-amino-2-methylpropionate transaminase / 5-aminovalerate transaminase: gabT (C663_0383).
3) Succinate semialdehyde => Succinate. Succinate semialdehyde + NAD+ + H2O <=> Succinate + NADH + H+ (R00713, EC 1.2.1.16). Catalysed by succinate-semialdehyde dehydrogenase / glutarate-semialdehyde dehydrogenase: gabD (C663_0384). Alternatively: Succinate semialdehyde + NADP+ + H2O <=> Succinate + NADPH + H+ (R00714, EC 1.2.1.16, 1.2.1.79). Catalysed by succinate-semialdehyde dehydrogenase / glutarate-semialdehyde dehydrogenase: gabD.

Reaction sequence 2 (genes listed for only part of it):
1) Acetyl-CoA <=> Acetoacetyl-CoA. 2 Acetyl-CoA <=> CoA + Acetoacetyl-CoA (R00238, EC 2.3.1.9). Catalysed by acetyl-CoA C-acetyltransferase: yhfS (C663_1059), mmgA (C663_2298).
2) Acetoacetyl-CoA + Acetyl-CoA => (S)-3-Hydroxy-3-methylglutaryl-CoA. Reaction R01978. No gene is listed for this step.
3) (S)-3-Hydroxy-3-methylglutaryl-CoA => Acetoacetate + Acetyl-CoA. (S)-3-Hydroxy-3-methylglutaryl-CoA <=> Acetyl-CoA + Acetoacetate (R01360, EC 4.1.3.4). Catalysed by hydroxymethylglutaryl-CoA lyase: fenN (C663_1879).
4) Acetoacetate <=> (R)-3-Hydroxybutanoate. (R)-3-Hydroxybutanoate + NAD+ <=> Acetoacetate + NADH + H+ (R01361, EC 1.1.1.30). Catalysed by 3-hydroxybutyrate dehydrogenase: yxjF (C663_3814).
5) From the product of step 3: Acetoacetate => Acetone. Reaction R01366. No gene is listed for this step.

Further reactions:
  Acetoacetate <=> Acetoacetyl-CoA. Succinyl-CoA + Acetoacetate <=> Succinate + Acetoacetyl-CoA (R00410, EC 2.8.3.5). Catalysed by 3-oxoacid CoA-transferase subunit A: C663_3816; 3-oxoacid CoA-transferase subunit B: C663_3815.
  Acetoacetyl-CoA <=> Acetoacetate. Acetoacetyl-CoA + Acetate <=> Acetoacetate + Acetyl-CoA (R01359, EC 2.8.3.8). Catalysed by acetate CoA/acetoacetate CoA-transferase alpha subunit: atoD (C663_2031); acetate CoA/acetoacetate CoA-transferase beta subunit: yodR (C663_2030).
  Succinate <=> Fumarate. Quinone + Succinate <=> Hydroquinone + Fumarate (R02164, EC 1.3.5.1). Catalysed by succinate dehydrogenase flavoprotein subunit: sdhA (C663_2688); succinate dehydrogenase iron-sulfur subunit: sdhB (C663_2687); succinate dehydrogenase cytochrome b subunit: sdhC (C663_2689).
  (R)-Malate <=> Pyruvate. (R)-Malate + NAD+ <=> Pyruvate + CO2 + NADH + H+ (R00215, EC 1.1.1.83). Catalysed by tartrate dehydrogenase/decarboxylase / D-malate dehydrogenase: ycsA (C663_0394).
  Pyruvate => (S)-2-Acetolactate. (S)-2-Acetolactate + CO2 <=> 2 Pyruvate (R00226, EC 2.2.1.6). Catalysed by acetolactate synthase I/II/III large subunit: ilvB (C663_2674), alsS (C663_3496); acetolactate synthase I/III small subunit: ilvH (C663_2673).
  (S)-2-Acetolactate => (R)-Acetoin. (S)-2-Acetolactate <=> (R)-Acetoin + CO2 (R02948, EC 4.1.1.5). Catalysed by acetolactate decarboxylase: alsD (C663_3495).
  (R)-Acetoin <=> (R,R)-Butane-2,3-diol. (R,R)-Butane-2,3-diol + NAD+ <=> (R)-Acetoin + NADH + H+ (R02946, EC 1.1.1.4). Catalysed by (R,R)-butanediol dehydrogenase / meso-butanediol dehydrogenase / diacetyl reductase: bdhA (C663_0642).
  Diacetyl => (R)-Acetoin. (R)-Acetoin + NAD+ <=> Diacetyl + NADH + H+ (R02855, EC 1.1.1.303). Catalysed by (R,R)-butanediol dehydrogenase / meso-butanediol dehydrogenase / diacetyl reductase: bdhA.
  Diacetyl => (S)-Acetoin. Diacetyl + NADH + H+ <=> (S)-Acetoin + NAD+ (R09078, EC 1.1.1.304). Catalysed by meso-butanediol dehydrogenase / (S,S)-butanediol dehydrogenase / diacetyl reductase: yxbG (C663_3904).
  (S)-Acetoin <=> (S,S)-Butane-2,3-diol. (S,S)-Butane-2,3-diol + NAD+ <=> (S)-Acetoin + NADH + H+ (R03707, EC 1.1.1.76). Catalysed by meso-butanediol dehydrogenase / (S,S)-butanediol dehydrogenase / diacetyl reductase: yxbG.
  Butanoyl-CoA <=> Butanoylphosphate. Butanoyl-CoA + Orthophosphate <=> CoA + Butanoylphosphate (R01174, EC 2.3.1.19). Catalysed by phosphate butyryltransferase: ptb (C663_2290).
  Butanoyl-CoA => Crotonoyl-CoA. Butanoyl-CoA + FAD <=> FADH2 + Crotonoyl-CoA (R01175, EC 1.3.8.1). Catalysed by butyryl-CoA dehydrogenase: acdA (C663_3617).
  Butanoyl-CoA <=> Butanoic acid. Butanoyl-CoA + Acetate <=> Butanoic acid + Acetyl-CoA (R01179, EC 2.8.3.8). Catalysed by acetate CoA/acetoacetate CoA-transferase alpha subunit: atoD; acetate CoA/acetoacetate CoA-transferase beta subunit: yodR.
  Butanoic acid <=> Butanoylphosphate. ATP + Butanoic acid <=> ADP + Butanoylphosphate (R01688, EC 2.7.2.7). Catalysed by butyrate kinase: buk (C663_2288).
  Crotonoyl-CoA <=> (S)-3-Hydroxybutanoyl-CoA. (S)-3-Hydroxybutanoyl-CoA <=> Crotonoyl-CoA + H2O (R03026, EC 4.2.1.150). Catalysed by short-chain-enoyl-CoA hydratase: yngF (C663_1878).
  (S)-3-Hydroxybutanoyl-CoA <=> Acetoacetyl-CoA. (S)-3-Hydroxybutanoyl-CoA + NAD+ <=> Acetoacetyl-CoA + NADH + H+ (R01975, EC 1.1.1.35). Catalysed by 3-hydroxyacyl-CoA dehydrogenase: fadN (C663_3145).
  (S)-3-Hydroxybutanoyl-CoA <=> Acetoacetyl-CoA. (S)-3-Hydroxybutanoyl-CoA + NADP+ <=> Acetoacetyl-CoA + NADPH + H+ (R01976, EC 1.1.1.157). Catalysed by 3-hydroxybutyryl-CoA dehydrogenase: mmgB (C663_2297).
  meso-2,3-Butanediol <=> (S)-Acetoin. meso-2,3-Butanediol + NAD+ <=> (S)-Acetoin + NADH + H+ (R10504, EC 1.1.1.-). Catalysed by (R,R)-butanediol dehydrogenase / meso-butanediol dehydrogenase / diacetyl reductase: bdhA.
  meso-2,3-Butanediol <=> (R)-Acetoin. meso-2,3-Butanediol + NAD+ <=> (R)-Acetoin + NADH + H+ (R10505, EC 1.1.1.-). Catalysed by meso-butanediol dehydrogenase / (S,S)-butanediol dehydrogenase / diacetyl reductase: yxbG.

Name of this pathway: Butanoate metabolism - Bacillus subtilis XF-1
KEGG pathway bsx00650
Class: Metabolism > Carbohydrate metabolism
